Cardiolipin Biosynthesis CL(a-15:0/a-15:0/i-24:0/a-25:0) (SMP0414521)

Organism: Mus musculus
Category: Metabolite Pathway / Metabolic

Summary
Cardiolipin (CL) is an important component of the inner mitochondrial membrane where it constitutes about 20% of the total lipid composition. It is essential for the optimal function of numerous enzymes that are involved in mitochondrial energy metabolism (Wikipedia). Cardiolipin biosynthesis occurs mainly in the mitochondria, but there also exists an alternative synthesis route for CDP-diacylglycerol that takes place in the endoplasmic reticulum. This second route may supplement this pathway. All membrane-localized enzymes are coloured dark green in the image. First, dihydroxyacetone phosphate (or glycerone phosphate) from glycolysis is used by the cytosolic enzyme glycerol-3-phosphate dehydrogenase [NAD(+)] to synthesize sn-glycerol 3-phosphate. Second, the mitochondrial outer membrane enzyme glycerol-3-phosphate acyltransferase esterifies an acyl-group to the sn-1 position of sn-glycerol 3-phosphate to form 1-acyl-sn-glycerol 3-phosphate (lysophosphatidic acid or LPA). Third, the enzyme 1-acyl-sn-glycerol-3-phosphate acyltransferase converts LPA into phosphatidic acid (PA or 1,2-diacyl-sn-glycerol 3-phosphate) by esterifying an acyl-group to the sn-2 position of the glycerol backbone. PA is then transferred to the inner mitochondrial membrane to continue cardiolipin synthesis. Fourth, magnesium-dependent phosphatidate cytidylyltransferase catalyzes the conversion of PA into CDP-diacylglycerol. Fifth, CDP-diacylglycerol--glycerol-3-phosphate 3-phosphatidyltransferase synthesizes phosphatidylglycerophosphate (PGP). Sixth, phosphatidylglycerophosphatase and protein-tyrosine phosphatase dephosphorylates PGP to form phosphatidylglycerol (PG). Last, cardiolipin synthase catalyzes the synthesis of cardiolipin by transferring a phosphatidyl group from a second CDP-diacylglycerol to PG. It requires a divalent metal cation cofactor.

Reactions among these elements
1. Dihydroxyacetone phosphate + NADH => Glycerol 3-phosphate + NAD; catalyst: Glycerol-3-phosphate dehydrogenase [NAD(+)], cytoplasmic (Gpd1)

Proteins
Glycerol-3-phosphate dehydrogenase [NAD(+)], cytoplasmic (Gpd1, P13707); Glycerol-3-phosphate dehydrogenase [NAD(+)], cytoplasmic (Gpd1, Q5DTS5); 1-Acyl-sn-glycerol-3-phosphate acyltransferase epsilon (Agpat5, Q9D1E8); 1-acyl-sn-glycerol-3-phosphate acyltransferase epsilon (Agpat5, Q8CGN6); Phosphatidate cytidylyltransferase 2 (Cds2, Q99L43); Phosphatidate cytidylyltransferase 2 (Cds2, Q6NSU1); CDP-diacylglycerol--glycerol-3-phosphate 3-phosphatidyltransferase, mitochondrial (Pgs1, Q8BHF7); CDP-diacylglycerol--glycerol-3-phosphate 3-phosphatidyltransferase, mitochondrial (Pgs1, Q8R4R7); Phosphatidylglycerophosphatase and protein-tyrosine phosphatase 1 (Ptpmt1, Q66GT5); Phosphatidylglycerophosphatase and protein-tyrosine phosphatase 1 (Ptpmt1, Q9D622); Glycerol-3-phosphate acyltransferase; Cardiolipin synthase

Genes in the diagram
Gpam, Crls1

Metabolites
Anteisopentadecanoyl-CoA; CDP-DG(a-15:0/a-15:0); CDP-DG(i-24:0/a-25:0); Coenzyme A; Cytidine monophosphate; Cytidine triphosphate; Dihydroxyacetone phosphate; Glycerol 3-phosphate; Hydrogen Ion; NAD; NADH; PG(16:0/16:0); Phosphate; Pyrophosphate; Water

References
PMID 3027100, PMID 3755721, PMID 3015943, PMID 1721057, PMID 16682971, PMID 16141072